Others in Stenotrophomonas maltophilia PML168
Subsystem of AGORA2 Stenotrophomonas maltophilia PML168, a genome-scale metabolic model of Stenotrophomonas maltophilia PML168, version 2.01. It holds 5 reactions and 12 genes.

1. Malonate decarboxylase, EC 4.1.1.89
   Malonate + H+ => Acetate + CO2  (cytosol)
   Genes: BN96_RS11410 and BN96_RS11415 and unknown gene and (WP_019184586.1 or BN96_RS11430) and BN96_RS11420 and BN96_RS11425 and unknown gene

2. oxamate transcarbamoylase, EC 2.1.3.5
   Oxalureate + phosphate => Carbamoyl phosphate + Oxamate  (cytosol)
   Genes: BN96_RS02310

3. NADPH protein-disulfide oxidoreductase
   NADP+ + Protein dithiol <=> H+ + NADPH + Protein disulfide  (cytosol)
   Genes: BN96_RS05965

4. triphosphoribosyl-dephospho-CoA synthase
   ATP + Dephospho-CoA + H+ <=> Adenine + 2-(5-triphosphoribosyl)-3-dephospho-CoA  (cytosol)
   Genes: WP_019183235.1 or BN96_RS04335

5. Peptide-methionine thioredoxin-disulfide S-oxidoreductase
   H2O + Peptide-L-methionine + Oxidized thioredoxin <=> Peptide-L-methionine (R)-S-oxide + Reduced thioredoxin  (cytosol)
   Genes: BN96_RS17645 or BN96_RS17505

Genes: BN96_RS11410, BN96_RS11415, WP_019184586.1, BN96_RS11430, BN96_RS11420, BN96_RS11425, BN96_RS02310, BN96_RS05965, WP_019183235.1, BN96_RS04335, BN96_RS17645, BN96_RS17505